One subsystem of 1839807.4 (emmamglass/ProbioticsAndWomensHealth), a genome-scale metabolic model of Rappaport israeli: 10 reactions and 9 genes.
The model file names no subsystems; reactions are grouped by the subsystem or pathway that their identifiers have in BiGG, VMH, KEGG or MetaCyc, so a group may be only a fragment of its pathway.
Gene identifiers with a prefix, such as fva:FV113G1_34140, appear to be sequence matches in KEGG and can belong to other species.

1. Gtp 8,9-Hydrolase, EC 3.5.4.16
   H2O + GTP -> Formamidopyrimidine nucleoside triphosphate + H+  (cytosol)
   Genes: fva:FV113G1_34140 or chj:NCTC10426_00881 or dno:DNO_1248

2. Formamidopyrimidine Nucleoside Triphosphate Amidohydrolase, EC 3.5.4.16
   H2O + Formamidopyrimidine nucleoside triphosphate <-> Formate + 2,5-Diaminopyrimidine nucleoside triphosphate + H+  (cytosol)
   Genes: fva:FV113G1_34140 or chj:NCTC10426_00881 or dno:DNO_1248

3. 2,5-Diaminopyrimidine Nucleoside Triphosphate Mutase, EC 3.5.4.16
   2,5-Diaminopyrimidine nucleoside triphosphate <-> 2,5-Diamino-6-(5'-triphosphoryl-3',4'-trihydroxy-2'-oxopentyl)- amino-4-oxopyrimidine  (cytosol)
   Genes: fva:FV113G1_34140 or chj:NCTC10426_00881 or dno:DNO_1248

4. 2-Amino-4-Hydroxy-6-(Erythro-1,2,3-Trihydroxypropyl) Dihydropteridine Triphosphate Hydrolase, EC 3.5.4.16
   2,5-Diamino-6-(5'-triphosphoryl-3',4'-trihydroxy-2'-oxopentyl)- amino-4-oxopyrimidine -> 7,8-Dihydroneopterin 3'-triphosphate + H2O  (cytosol)
   Genes: fva:FV113G1_34140 or chj:NCTC10426_00881 or dno:DNO_1248

5. 2-amino-4-hydroxy-6-hydroxymethyldihydropteridine diphosphokinase, EC 2.7.6.3
   6-hydroxymethyl dihydropterin + ATP <-> 2-Amino-4-hydroxy-6-hydroxymethyl-7-8-dihydropteridinediphosphate + AMP + 2 H+  (cytosol)
   Genes: dno:DNO_0117

6. (2-amino-4-hydroxy-7,8-dihydropteridin-6-yl)methyl-diphosphate:4-aminobenzoate 2-amino-4-hydroxydihydropteridine-6-methenyltransferase, EC 2.5.1.15
   ABEE + 2-Amino-4-hydroxy-6-hydroxymethyl-7-8-dihydropteridinediphosphate -> PPi + Dihydropteroate  (cytosol)
   Genes: dno:DNO_1237

7. 7,8-dihydrofolate synthetase, EC 6.3.2.12, 6.3.2.17
   Dihydropteroate + ATP + L-Glutamate -> Dihydrofolate + ADP + Phosphate + H+  (cytosol)
   Genes: chj:NCTC10426_00163 or dno:DNO_0404

8. 2-Amino-4-hydroxy-6-hydroxymethyl-7,8-dihydropteridine:4-, EC 2.5.1.15
   ABEE + 6-hydroxymethyl dihydropterin <-> H2O + Dihydropteroate  (cytosol)
   Genes: dno:DNO_1237

9. Aminodeoxychorismate Synthase, EC 2.6.1.85
   L-Glutamine + Chorismate <-> ADC + L-Glutamate  (cytosol)
   Genes: rha:RHA1_ro06665

10. Molybdenum Cofactor Biosynthesis Protein 1, EC 4.1.99.18
   H2O + GTP -> 8-amino-2,12,12-trihydroxy-4,4a,5a,6,9,10,11,11a,12,12a-decahydro-[1,3,2]dioxaphosphinino[4',5':5,6]pyrano[3,2-g]pteridine 2-oxide + PPi + H+  (cytosol)
   Genes: mtuh:I917_06110

Genes: fva:FV113G1_34140, chj:NCTC10426_00881, dno:DNO_1248, chj:NCTC10426_00163, dno:DNO_0404, dno:DNO_0117, rha:RHA1_ro06665, dno:DNO_1237, mtuh:I917_06110

Subsystem: Folate biosynthesis